Organism: Rattus norvegicus
Category: Metabolic
Propagated by homology from PW017796

Summary:
A triglyceride (TG, triacylglycerol, TAG, or triacylglyceride) is an ester derived from glycerol and three fatty acids. Triglycerides are the main constituents of body fat in humans and other animals, as well as vegetable fat. They are also present in the blood to enable the bidirectional transference of adipose fat and blood glucose from the liver, and are a major component of human skin oils. (Wikipedia) De novo biosynthesis of triglycerides is also known as the phosphatidic acid pathway, and it is mainly associated with the liver and adipose tissue. All membrane-localized enzymes are coloured dark green in the image. First, dihydroxyacetone phosphate (or glycerone phosphate) from glycolysis is used by the cytosolic enzyme glycerol-3-phosphate dehydrogenase [NAD(+)] to synthesize sn-glycerol 3-phosphate. Second, the mitochondrial outer membrane enzyme glycerol-3-phosphate acyltransferase esterifies an acyl-group to the sn-1 position of sn-glycerol 3-phosphate to form 1-acyl-sn-glycerol 3-phosphate (lysophosphatidic acid or LPA). The next three steps are localized to the endoplasmic reticulum membrane. The enzyme 1-acyl-sn-glycerol-3-phosphate acyltransferase converts LPA into phosphatidic acid (1,2-diacyl-sn-glycerol 3-phosphate) by esterifying an acyl-group to the sn-2 position of the glycerol backbone. Next, magnesium-dependent phosphatidate phosphatase catalyzes the conversion of phosphatidic acid into diacylglycerol. Last, the enzyme diacylglycerol O-acyltransferase synthesizes triacylglycerol from diacylglycerol and a fatty acyl-CoA.

Proteins:
Glycerol-3-phosphate dehydrogenase [NAD(+)], cytoplasmic (Gpd1, Q5I0F4)

Metabolites:
Clupanodonoyl-CoA; Coenzyme A; DG(14:0/22:6(4Z,7Z,10Z,13Z,16Z,19Z)/0:0); Dihydroxyacetone phosphate; Docosahexaenoyl-CoA; Glycerol 3-phosphate; Hydrogen Ion; LysoPA(14:0/0:0); NAD; NADH; PA(14:0/22:6(4Z,7Z,10Z,13Z,16Z,19Z)); Phosphate; Tetradecanoyl-CoA ; TG(14:0/22:6(4Z,7Z,10Z,13Z,16Z,19Z)/22:5(7Z,10Z,13Z,16Z,19Z)); Water

Reactions among these elements:
1. Dihydroxyacetone phosphate + NADH => Glycerol 3-phosphate + NAD; enzyme: Glycerol-3-phosphate dehydrogenase [NAD(+)], cytoplasmic
2. Tetradecanoyl-CoA  + Glycerol 3-phosphate => Coenzyme A + LysoPA(14:0/0:0); enzyme: Glycerol-3-phosphate acyltransferase (Gpat2), glycerol-3-phosphate acyltransferase
3. LysoPA(14:0/0:0) + Docosahexaenoyl-CoA => Coenzyme A + PA(14:0/22:6(4Z,7Z,10Z,13Z,16Z,19Z)); enzyme: 1-Acyl-sn-glycerol-3-phosphate acyltransferase
4. PA(14:0/22:6(4Z,7Z,10Z,13Z,16Z,19Z)) + Water => DG(14:0/22:6(4Z,7Z,10Z,13Z,16Z,19Z)/0:0) + Phosphate; enzyme: Phosphatidate phosphatase
5. DG(14:0/22:6(4Z,7Z,10Z,13Z,16Z,19Z)/0:0) + Clupanodonoyl-CoA => TG(14:0/22:6(4Z,7Z,10Z,13Z,16Z,19Z)/22:5(7Z,10Z,13Z,16Z,19Z)) + Coenzyme A; enzyme: Diacylglycerol O-acyltransferase

Pathway: De Novo Triacylglycerol Biosynthesis TG(14:0/22:6(4Z,7Z,10Z,13Z,16Z,19Z)/22:5(7Z,10Z,13Z,16Z,19Z)) (PW169378)